A KEGG organism pathway
Organism: Arthrobacter sp. Hiyo8 (Prokaryotes > Bacteria > Actinomycetota > Arthrobacter)
Genes are placed on KEGG's reference pathway by orthology. The organism may not use every step.

Reaction sequence 1 (genes listed for only part of it)
1) D-Glucose 1-phosphate => dTDP-glucose. Reaction R02328. No gene is listed for this step.
2) dTDP-glucose => dTDP-4-oxo-6-deoxy-D-glucose. dTDP-glucose <=> dTDP-4-oxo-6-deoxy-D-glucose + H2O (R06513, EC 4.2.1.46). Catalysed by dTDP-glucose 4,6-dehydratase: AHiyo8_55440.
3) dTDP-4-oxo-6-deoxy-D-glucose <=> dTDP-4-dehydro-beta-L-rhamnose (R06514, EC 5.1.3.13). Catalysed by dTDP-4-dehydrorhamnose 3,5-epimerase: AHiyo8_55450; dTDP-4-dehydrorhamnose 3,5-epimerase/reductase: AHiyo8_55460.
4) dTDP-4-dehydro-beta-L-rhamnose => dTDP-L-rhamnose. dTDP-L-rhamnose + NADP+ <=> dTDP-4-dehydro-beta-L-rhamnose + NADPH + H+ (R02777, EC 1.1.1.133). Catalysed by dTDP-4-dehydrorhamnose 3,5-epimerase/reductase: AHiyo8_55460.

Further reactions
* dTDP-6-deoxy-beta-L-talose <=> dTDP-L-rhamnose (R10279, EC 5.1.3.25). Catalysed by dTDP-L-rhamnose 4-epimerase: AHiyo8_06940.

This pathway is Polyketide sugar unit biosynthesis - Arthrobacter sp. Hiyo8.
KEGG pathway arh00523
Class: Metabolism > Metabolism of terpenoids and polyketides
